One subsystem of AAA023J06Balanced (celawson87/reverseEcology), a genome-scale metabolic model of an organism or community that the file does not name: 3 reactions and 1 gene.

reaction | equation | compartment | EC | gene rule | PMID
D-Glucose-6-phosphate ketol-isomerase | D-glucose-6-phosphate <-> D-fructose-6-phosphate | cytoplasm | 5.3.1.9 | kb|g.236154.CDS.632 | -
beta-D-Glucose 6-phosphate ketol-isomerase | beta-D-Glucose 6-phosphate <-> D-fructose-6-phosphate | cytoplasm | 5.3.1.9 | kb|g.236154.CDS.632 | -
alpha-D-Glucose 6-phosphate ketol-isomerase | D-glucose-6-phosphate <-> beta-D-Glucose 6-phosphate | cytoplasm | 5.1.3.15, 5.3.1.9 | kb|g.236154.CDS.632 | -

Subsystem: Glycolysis and Gluconeogenesis, including Archaeal enzymes|Formaldehyde assimilation: Ribulose monophosphate pathway|Glycolysis and Gluconeogenesis|Sucrose Metabolism